iHQW-TK_v2 (1) (AlCenme1/SM-GSMM-H.walsbyi): Phenylalanine metabolism
Organism: an organism or community that the file does not name
5 reactions and 1 gene.
The model file names no subsystems; reactions are grouped by the subsystem or pathway that their identifiers have in BiGG, VMH, KEGG or MetaCyc, so a group may be only a fragment of its pathway.

1. L-Phenylalanine carboxy-lyase (PHYCBOXL), EC 4.1.1.28
   H+ + L-Phenylalanine -> CO2 + Phenethylamine  (cytosol)

2. Phenethylamine oxidase (PEAMNO), EC 1.4.3.21, 1.1.3.1
   H2O + O2 + Phenethylamine -> Hydrogen peroxide + Ammonium + Phenylacetaldehyde  (cytosol)
   Genes: unknown_gene

Boundary reactions, extracellular space, both ways: Sn-Glycero-3-phosphocholine; Gly-Phe; Phosphonate.